# Biosynthesis of nucleotide sugars - Leguminivora glycinivorella (soybean pod borer)
KEGG pathway lgly01250
Organism: Leguminivora glycinivorella (soybean pod borer) (Eukaryotes > Animals > Insects > Lepidoptera)
Derived from the reference map by orthology, which does not show that the pathway is active here.
Class: Pathway map

UDP-GlcNAc biosynthesis, eukaryotes, Fru-6P => UDP-GlcNAc (module M00892, complete in this genome)
1. D-Fructose 6-phosphate => D-Glucosamine 6-phosphate. L-Glutamine + D-Fructose 6-phosphate <=> L-Glutamate + D-Glucosamine 6-phosphate (R00768, EC 2.6.1.16). Catalysed by glutamine---fructose-6-phosphate transaminase (isomerizing): 125240702.
2. D-Glucosamine 6-phosphate => N-Acetyl-D-glucosamine 6-phosphate. Acetyl-CoA + D-Glucosamine 6-phosphate <=> CoA + N-Acetyl-D-glucosamine 6-phosphate (R02058, EC 2.3.1.4). Catalysed by glucosamine-phosphate N-acetyltransferase: Gnpnat (125232925).
3. N-Acetyl-D-glucosamine 6-phosphate <=> N-Acetyl-alpha-D-glucosamine 1-phosphate (R08193, EC 5.4.2.3). Catalysed by phosphoacetylglucosamine mutase: nst (125238202).
4. N-Acetyl-alpha-D-glucosamine 1-phosphate => UDP-N-acetyl-alpha-D-glucosamine. UTP + N-Acetyl-alpha-D-glucosamine 1-phosphate <=> Diphosphate + UDP-N-acetyl-alpha-D-glucosamine (R00416, EC 2.7.7.23). Catalysed by UDP-N-acetylglucosamine/UDP-N-acetylgalactosamine diphosphorylase: mmy (125239107).

UDP-Glc biosynthesis, Glc => UDP-Glc (module M00549, complete in this genome)
1. alpha-D-Glucose => alpha-D-Glucose 6-phosphate. ATP + alpha-D-Glucose <=> ADP + alpha-D-Glucose 6-phosphate (R01786, EC 2.7.1.1). Catalysed by hexokinase: Hex-A (125229714), 125237520.
2. alpha-D-Glucose 6-phosphate => D-Glucose 1-phosphate. D-Glucose 1-phosphate <=> alpha-D-Glucose 6-phosphate (R00959, EC 5.4.2.2). Catalysed by phosphoglucomutase: Pgm1 (125231015); phosphoglucomutase / phosphopentomutase: Pgm2a (125229262).
3. D-Glucose 1-phosphate => UDP-glucose. UTP + D-Glucose 1-phosphate <=> Diphosphate + UDP-glucose (R00289, EC 2.7.7.9). Catalysed by UTP--glucose-1-phosphate uridylyltransferase: UGP (125232123).

UDP-Gal biosynthesis, Gal => UDP-Gal (module M00554, complete in this genome)
1. alpha-D-Galactose => alpha-D-Galactose 1-phosphate. ATP + alpha-D-Galactose <=> ADP + alpha-D-Galactose 1-phosphate (R01092, EC 2.7.1.6). Catalysed by galactokinase: 125233279.
2. alpha-D-Galactose 1-phosphate => UDP-alpha-D-galactose. UDP-glucose + alpha-D-Galactose 1-phosphate <=> D-Glucose 1-phosphate + UDP-alpha-D-galactose (R00955, EC 2.7.7.12). Catalysed by UDPglucose--hexose-1-phosphate uridylyltransferase: Galt (125239315).

GDP-L-Fuc biosynthesis, GDP-Man => GDP-L-Fuc (module M01016, complete in this genome)
1. GDP-mannose => GDP-4-dehydro-6-deoxy-D-mannose. GDP-mannose <=> GDP-4-dehydro-6-deoxy-D-mannose + H2O (R00888, EC 4.2.1.47). Catalysed by GDPmannose 4,6-dehydratase: Gmd (125235282).
2. GDP-4-dehydro-6-deoxy-D-mannose => GDP-L-fucose. GDP-L-fucose + NADP+ <=> GDP-4-dehydro-6-deoxy-D-mannose + NADPH + H+ (R05692, EC 1.1.1.271). Catalysed by GDP-L-fucose synthase: Gmer (125237220).

GDP-D-Rha4N biosynthesis, Fru-6P => GDP-D-Rha4N (module M01006, partly present)
1. D-Fructose 6-phosphate <=> D-Mannose 6-phosphate. D-Mannose 6-phosphate <=> D-Fructose 6-phosphate (R00772, EC 5.3.1.8). Catalysed by mannose-6-phosphate isomerase: Mpi (125242112).
2. D-Mannose 6-phosphate => D-Mannose 1-phosphate. Reaction R01818. No gene is listed for this step.
3. D-Mannose 1-phosphate => GDP-mannose. GTP + D-Mannose 1-phosphate <=> Diphosphate + GDP-mannose (R00885, EC 2.7.7.13). Catalysed by mannose-1-phosphate guanylyltransferase: Gmppb (125230001), Gmppa (125237768).
4. GDP-mannose => GDP-4-dehydro-6-deoxy-D-mannose. Reaction R00888 (Gmd), as in step 1 of module M01016.
5. GDP-4-dehydro-6-deoxy-D-mannose => GDP-4-amino-4,6-dideoxy-alpha-D-mannose. Reaction R10460. No gene is listed for this step.

Further reactions
- N-Acetyl-D-mannosamine 6-phosphate => N-Acetylneuraminate 9-phosphate. N-Acetylneuraminate 9-phosphate + Orthophosphate <=> N-Acetyl-D-mannosamine 6-phosphate + Phosphoenolpyruvate + H2O (R04435, EC 2.5.1.56, 2.5.1.57). Catalysed by sialic acid synthase: NANS (125225310).
- N-Acetylneuraminate 9-phosphate => N-Acetylneuraminate. N-Acetylneuraminate 9-phosphate + H2O <=> N-Acetylneuraminate + Orthophosphate (R01805, EC 3.1.3.29). Catalysed by N-acylneuraminate-9-phosphatase: 125232419.
- N-Acetyl-alpha-D-galactosamine 1-phosphate => UDP-N-acetyl-D-galactosamine. UTP + N-Acetyl-alpha-D-galactosamine 1-phosphate <=> Diphosphate + UDP-N-acetyl-D-galactosamine (R10183, EC 2.7.7.83). Catalysed by UDP-N-acetylglucosamine/UDP-N-acetylgalactosamine diphosphorylase: mmy.
- D-Mannose 6-phosphate => 3-Deoxy-D-glycero-D-galacto-non-2-ulopyranosonate 9-phosphate. Phosphoenolpyruvate + D-Mannose 6-phosphate + H2O <=> 3-Deoxy-D-glycero-D-galacto-non-2-ulopyranosonate 9-phosphate + Orthophosphate (R11439, EC 2.5.1.132). Catalysed by sialic acid synthase: NANS.
- UDP-glucuronate => UDP-D-xylose. UDP-glucuronate <=> UDP-D-xylose + CO2 (R01384, EC 4.1.1.35). Catalysed by UDP-glucuronate decarboxylase: Uxs (125241034).
- myo-Inositol => D-Glucuronate. myo-Inositol + Oxygen <=> D-Glucuronate + H2O (R01184, EC 1.13.99.1). Catalysed by inositol oxygenase: 125236377, 125236440.
- D-Mannose => D-Mannose 6-phosphate. ATP + D-Mannose <=> ADP + D-Mannose 6-phosphate (R01326, EC 2.7.1.1). Catalysed by hexokinase: Hex-A, 125237520.
- UDP-glucose <=> UDP-alpha-D-galactose (R00291, EC 5.1.3.2). Catalysed by UDP-glucose 4-epimerase: 125234370, Gale (125237875).
- alpha-D-Glucose 6-phosphate <=> D-Fructose 6-phosphate (R13199, EC 5.3.1.9). Catalysed by glucose-6-phosphate isomerase: Pgi (125237777).
- D-Fructose => D-Fructose 6-phosphate. ATP + D-Fructose <=> ADP + D-Fructose 6-phosphate (R00760, EC 2.7.1.1). Catalysed by hexokinase: Hex-A, 125237520.
- D-Glucosamine => D-Glucosamine 6-phosphate. ATP + D-Glucosamine <=> ADP + D-Glucosamine 6-phosphate (R01961, EC 2.7.1.1). Catalysed by hexokinase: Hex-A, 125237520.
- N-Acetyl-D-galactosamine => N-Acetyl-alpha-D-galactosamine 1-phosphate. N-Acetyl-D-galactosamine + ATP <=> N-Acetyl-alpha-D-galactosamine 1-phosphate + ADP (R08967, EC 2.7.1.157). Catalysed by N-acetylgalactosamine kinase: Galk (125225595).

Modules complete in this genome
- UDP-Glc biosynthesis, Glc => UDP-Glc (M00549)
- UDP-Gal biosynthesis, Gal => UDP-Gal (M00554)
- UDP-GlcNAc biosynthesis, eukaryotes, Fru-6P => UDP-GlcNAc (M00892)
- GDP-L-Fuc biosynthesis, GDP-Man => GDP-L-Fuc (M01016)
